Valine, leucine and isoleucine degradation in Dorea longicatena DSM 13814
Subsystem of . (ModelSEED/MicrobiomeNotebooks), a genome-scale metabolic model of Dorea longicatena DSM 13814. It holds 4 reactions and 2 genes.
The model file names no subsystems; reactions are grouped by the subsystem or pathway that their identifiers have in BiGG, VMH, KEGG or MetaCyc, so a group may be only a fragment of its pathway.

reaction | equation | compartment | EC | gene rule | PMID
rxn01355_c0: Propanoyl-CoA:carbon-dioxide ligase (ADP-forming) | ATP + Propionyl-CoA + H2CO3 → ADP + Phosphate + H+ + D-methylmalonyl-CoA | cytosol | 6.4.1.3 | KJIPPC_08035 | -
rxn01575_c0: L-Isoleucine:2-oxoglutarate aminotransferase | 2-Oxoglutarate + L-Isoleucine ⇌ L-Glutamate + 3MOP | cytosol | 2.6.1.42 | KJIPPC_05260 | -
rxn00903_c0: L-Valine:2-oxoglutarate aminotransferase | 2-Oxoglutarate + L-Valine ⇌ L-Glutamate + 3-Methyl-2-oxobutanoate | cytosol | 2.6.1.42, 2.6.1.6 | KJIPPC_05260 | -
rxn00806_c0: L-Leucine:2-oxoglutarate aminotransferase | 2-Oxoglutarate + L-Leucine ⇌ L-Glutamate + 4MOP | cytosol | 2.6.1.42, 2.6.1.6, 2.6.1.67 | KJIPPC_05260 | -